Anaplerotic Reactions in an organism or community that the file does not name
Subsystem of P1_B12 (Mvgnu/glyclact), a genome-scale metabolic model of an organism or community that the file does not name. It holds 8 reactions and 10 genes.
The model file names no subsystems; reactions are grouped by the subsystem or pathway that their identifiers have in BiGG, VMH, KEGG or MetaCyc, so a group may be only a fragment of its pathway.

1. Isocitrate lyase (ICL), EC 4.1.3.1
   Isocitrate -> Glyoxylate + Succinate  (cytosol)
   Genes: BKBDPBAP_04226

2. Malate synthase (MALS), EC 2.3.3.9
   Acetyl-CoA + Glyoxylate + H2O -> CoA + H+ + L-Malate  (cytosol)
   Genes: BKBDPBAP_04227

3. Malic enzyme (NAD) (ME1), EC 1.1.1.38, 1.1.1.39
   L-Malate + NAD+ -> CO2 + NADH + Pyruvate  (cytosol)
   Genes: BKBDPBAP_02319

4. Malic enzyme (NADP) (ME2), EC 1.1.1.40
   L-Malate + NADP+ -> CO2 + NADPH + Pyruvate  (cytosol)
   Genes: BKBDPBAP_03698

5. Inorganic diphosphatase (PPA), EC 3.6.1.1
   H2O + Diphosphate -> H+ + 2 Phosphate  (cytosol)
   Genes: BKBDPBAP_02392 or BKBDPBAP_03102 or BKBDPBAP_03410 or BKBDPBAP_03666

6. Inorganic triphosphatase (PPA2), EC 3.6.1.25
   H2O + Inorganic triphosphate -> H+ + Phosphate + Diphosphate  (cytosol)
   Genes: BKBDPBAP_03102 or BKBDPBAP_03666

7. Phosphoenolpyruvate carboxylase (PPC), EC 4.1.1.31
   CO2 + H2O + Phosphoenolpyruvate -> H+ + Oxaloacetate + Phosphate  (cytosol)
   Genes: BKBDPBAP_03915

8. Phosphoenolpyruvate carboxykinase (PPCK), EC 4.1.1.49
   ATP + Oxaloacetate -> ADP + CO2 + Phosphoenolpyruvate  (cytosol)
   Genes: BKBDPBAP_01110

Genes: BKBDPBAP_04226, BKBDPBAP_04227, BKBDPBAP_02319, BKBDPBAP_03698, BKBDPBAP_02392, BKBDPBAP_03102, BKBDPBAP_03410, BKBDPBAP_03666, BKBDPBAP_03915, BKBDPBAP_01110